Styrene degradation in Sulfolobus islandicus LAL14/1
Subsystem of Path2Models BMID000000142556, a genome-scale metabolic model of Sulfolobus islandicus LAL14/1. It holds 4 reactions and 4 genes.
The model assigns no subsystems; reactions are grouped by the KEGG pathway of their KEGG reaction, so a group may be only a fragment of its pathway. Arrows are two-way because the pipeline did not curate directions.

reaction | equation | compartment | EC | gene rule | PMID
Homogentisate:oxygen 1,2-oxidoreductase (decyclizing) | H(+) + 4-maleylacetoacetate <-> homogentisate + dioxygen | intracellular | 1.13.11.5 | SIL_RS02955 | -
2-phenylacetamide amidohydrolase | H(+) + H2O + 2-phenylacetamide <-> H(+) + NH4(+) + phenylacetate | intracellular | 3.5.1.4 | SIL_RS01660 | -
R05551 | H2O + acrylamide <-> acrylate + NH4(+) | intracellular | 3.5.1.4, 3.5.1.49 | SIL_RS01660 | -
R05509 | acetate + acryloyl-CoA(4-) <-> acrylate + acetyl-CoA(4-) | intracellular | 2.8.3.12 | SIL_RS05085 or SIL_RS05090 | -

Genes: SIL_RS02955, SIL_RS01660, SIL_RS05085, SIL_RS05090